pair6_20-280GAP (csiro/PLUM): genome-scale metabolic model of Pseudomonas aeruginosa PAO1
File pair6_20-280GAP.xml in the GitHub repository csiro/PLUM.
This model is hosted on BioModels Database and identified by: MODEL1507180020.
To cite BioModels Database, please use: BioModels Database: An enhanced, curated and annotated resource for published quantitative kinetic models.
To the extent possible under law, all copyright and related or neighbouring rights to this encoded model have been dedicated to the public domain worldwide. Please refer to CC0 Public Domain Dedication for more information.

The model has 1090 reactions, 879 metabolites and 1038 genes. Metabolites by compartment: cytosol 758, extracellular 121.
The model file names no subsystems; reactions are grouped by the subsystem or pathway that their identifiers have in BiGG, VMH, KEGG or MetaCyc, so a group may be only a fragment of its pathway.

Subsystems (reactions, genes):
- Reactions with no subsystem: 253, 301
- Exchange and demand reactions: 217, 0
- Transport: 121, 238
- Cofactor and Prosthetic Group Biosynthesis: 78, 85
- Nucleotide Salvage Pathway: 52, 26
- Arginine and proline metabolism: 30, 32
- Alternate Carbon Metabolism: 22, 31
- Cell Envelope Biosynthesis: 21, 25
- Valine, leucine, and isoleucine metabolism: 18, 22
- Purine and Pyrimidine Biosynthesis: 18, 25
- tRNA charging: 17, 21
- Glycolysis / Gluconeogenesis: 16, 19
- Transport, extracellular: 15, 20
- Threonine and Lysine Metabolism: 13, 19
- Tyrosine, Tryptophan, and Phenylalanine Metabolism: 12, 18
- Histidine metabolism: 11, 16
- Methionine Metabolism: 9, 8
- Oxidative Phosphorylation: 9, 35
- Citric Acid Cycle: 8, 17
- Folate Metabolism: 8, 17
- Cysteine Metabolism: 7, 12
- Alanine and Aspartate Metabolism: 7, 11
- Pentose phosphate pathway: 7, 7
- ATP-driven transport: 6, 22
- Anaplerotic Reactions: 6, 7
- Glycine and Serine Metabolism: 6, 3
- Amino acids and related molecules: 5, 7
- Lipopolysaccharide Biosynthesis / Recycling: 5, 4
- Porphyrin and chlorophyll metabolism: 5, 5
- Intracellular demand: 4, 0
- Membrane Lipid Metabolism: 4, 5
- Pyruvate metabolism: 4, 7
- Nitrogen metabolism: 4, 6
- Glutamate metabolism: 4, 11
- Methionine and cysteine metabolism: 2, 2
- Thiamine metabolism: 2, 2
- Other function: 2, 6
- Tryptophan metabolism: 2, 2
- Carbohydrates and related molecules: 2, 2
- Heme synthesis: 2, 6
- Purine synthesis: 2, 4
- Glycerophospholipid metabolism: 2, 1
- Vitamin B6 metabolism: 2, 1
- Exchange/demand reaction: 1, 0
- beta-Alanine metabolism: 1, 0
- Fatty Acid Degradation: 1, 0
- Lipids: 1, 1
- Vitamin B12 metabolism: 1, 2
- Purine metabolism (De novo): 1, 1
- IMP Biosynthesis: 1, 2
- Fructose and mannose metabolism: 1, 1
- Purine catabolism: 1, 1
- Peptidoglycan biosynthesis: 1, 1
- Urea cycle/amino group metabolism: 1, 3
- Biomass and maintenance functions: 1, 0
- Fatty acid biosynthesis: 1, 1
- Pantothenate and CoA biosynthesis: 1, 1
- ROS Detoxification: 1, 3
- Cell Wall/Membrane/Envelope Metabolism: 1, 1
- Folate biosynthesis: 1, 1
- Tetrahydramethanopterin Biosynthesis: 1, 1
- Fatty acid synthesis: 1, 1
- Methane metabolism: 1, 3
- Photosynthesis: 1, 1
- Galactose metabolism: 1, 1
- GlycolysisGluconeogenesis: 1, 1
- Glyoxylate Metabolism: 1, 1
- Glycine, serine, alanine, and threonine metabolism: 1, 1
- Glyoxylate and dicarboxylate metabolism: 1, 15
- Glutathione metabolism: 1, 1
- Riboflavin metabolism: 1, 2
- Butanoate metabolism: 1, 1
- Terpenoid backbone biosynthesis: 1, 1
- Ubiquinone and other terpenoid-quinone biosynthesis: 1, 1
- Methylglyoxal Metabolism: 1, 3
- Transport, Vacuolar: 1, 1
- Inositol Metabolism: 1, 3
- Nicotinate and nicotinamide metabolism: 1, 2
- Amino Acid Metabolism: 1, 1
- ORN transport: 1, 8
- TCA cycle: 1, 1
- Cofactor biosynthesis: Vitamin B12: 1, 1
- Benzoate degradation: 1, 1
- Propanoate metabolism: 1, 1
- Peptidoglycan Metabolism: 1, 0
- Tetrahydrobiopterin: 1, 1
- Pyridoxine Metabolism: 1, 1
- Sulfur metabolism: 1, 1
- Aminosugars metabolism: 1, 1
- Polyprenyl Metabolism: 1, 1
- Nucleotides and nucleic acids: 1, 1
- Nucleotide interconversion: 1, 1
- ': 1, 0

Biomass reaction Biomass reaction for E coli precursor (core) growth: 1.5 3-Phospho-D-glycerate + 3.7 Acetyl-CoA + 1.1 2-Oxoglutarate + 41.3 ATP + 0.4 D-Erythrose 4-phosphate + 0.1 D-Fructose 6-phosphate + 0.1 Glyceraldehyde 3-phosphate + 0.2 D-Glucose 6-phosphate + 3.5 Nicotinamide adenine dinucleotide + 18.2 Nicotinamide adenine dinucleotide phosphate - reduced + 1.8 Oxaloacetate + 0.5 Phosphoenolpyruvate + 2.8 Pyruvate + 0.9 alpha-D-Ribose 5-phosphate => 41.3 ADP + 3.7 Coenzyme A + 9 H+ + 3.5 Nicotinamide adenine dinucleotide - reduced + 18.2 Nicotinamide adenine dinucleotide phosphate + 41.3 Phosphate

Biomass reaction Pseudomonas biomass w/ heme: 0.045754 5-Methyltetrahydrofolate + 0.007686 Pseudomonas aeruginosa LPS core + KDO2-lipidA + 4.5e-05 Acetyl-CoA + 0.446559 L-Alanine + 0.000915 AMP + 0.25714 L-Arginine + 0.20955 L-Asparagine + 0.20955 L-Aspartate + 41.8483 ATP + 9.6e-05 cardiolipin + 5e-06 Coenzyme A + 0.1153 CTP + 0.079612 L-Cysteine + 0.022602 dATP + 0.023243 dCTP + 0.023243 dGTP + 0.022602 dTTP + 4.5e-05 FAD + 0.22877 L-Glutamine + 0.22877 L-Glutamate + 0.532577 Glycine + 0.140922 Glycogen C6H10O5 + 0.185761 GTP + 41.6918 H2O + 0.082357 L-Histidine + 0.252562 L-Isoleucine + 0.391654 L-Leucine + 0.298316 L-Lysine + 0.133601 L-Methionine + 0.001967 Nicotinamide adenine dinucleotide + 4.5e-05 Nicotinamide adenine dinucleotide - reduced + 0.000118 Nicotinamide adenine dinucleotide phosphate + 0.000366 Nicotinamide adenine dinucleotide phosphate - reduced + 0.001462 phosphatidylethanolamine + 0.025256 Peptidoglycan subunit of Escherichia coli + 0.000353 phosphatidylglycerol + 0.161054 L-Phenylalanine + 1e-06 Protoheme + 0.192166 L-Proline + 3.9e-05 phosphatidylserine + 0.032027 Putrescine + 0.18759 L-Serine + 0.006405 Spermidine + 2e-06 Succinyl-CoA + 0.220534 L-Threonine + 0.049414 L-Tryptophan + 0.119875 L-Tyrosine + 0.002745 UDPglucose + 0.124451 UTP + 0.367862 L-Valine => 41.6918 ADP + 41.6914 H+ + 41.6936 Phosphate + 0.668191 Diphosphate